AGORA2 Escherichia coli STEC DG131 3, a genome-scale metabolic model of Escherichia coli STEC DG131 3: subsystems with one or two reactions

- 3-hydroxypropanoyl-CoA(4-) <=> H2O + acryloyl-CoA(4-) in the cytosol. 3-Hydroxypropionyl-CoA hydro-lyase, encoded by BD81_RS25205 or BD81_RS17290.
Subsystem: Carbon fixation pathways in prokaryotes

- CoA + 3-Oxoadipyl-CoA => Acetyl-CoA + Succinyl-CoA in the cytosol. 3-oxoadipyl-CoA thiolase (EC 2.3.1.174), no gene assigned.
Subsystem: Benzoate degradation

- 4-nitrophenyl phosphate(2-) + H2O => H+ + phosphate + 4-Hydroxynitrobenzene, p-Nitrophenol in the cytosol. 4-Nitrophenyl phosphate phosphohydrolase (EC 3.1.3.1, 3.1.3.2, 3.1.3.41), encoded by BD81_RS04755 or BD81_RS00715.
- Benzamide + H2O => benzoate + Ammonium in the cytosol. Acylamide aminohydrolase (EC 3.5.1.4), encoded by BD81_RS03815.
Subsystem: Aminobenzoate degradation

- 4-Aminobutanal + H2O + NAD+ => 4-Aminobutanoate + 2 H+ + NADH in the cytosol. Aminobutyraldehyde Dehydrogenase (EC 1.2.1.-, 1.2.1.19, 1.2.1.3), encoded by BD81_RS10985.
- L-aspartate + H+ => beta-alanine + CO2 in the cytosol. Aspartate 1-Decarboxylase (EC 4.1.1.11, 4.1.1.15), encoded by 754086.3.645.peg.
Subsystem: Beta-alanine metabolism

- Benzamide [extracellular space] <=> Benzamide [periplasm]. Benzamide diffusion extracellular to periplasm, no gene assigned.
Subsystem: Transport, extracellular

- 2,3-Dihydro-2,3-dihydroxybenzoate + NAD+ <=> 2,3-Dihydroxybenzoate + H+ + NADH in the cytosol. 2,3-dihydro-2,3-dihydroxybenzoate dehydrogenase (EC 1.3.1.28), encoded by BD81_RS06310.
Subsystem: Biosynthesis of siderophore group nonribosomal peptides

- dTTP + D-Glucose 1-phosphate + H+ => dTDP-glucose(2-) + Diphosphate in the cytosol. Glucose-1-Phosphate Thymidylyltransferase (EC 2.7.7.24), encoded by BD81_RS24900 or BD81_RS04660.
- dTDP-glucose(2-) => dTDP-4-dehydro-6-deoxy-alpha-D-glucose(2-) + H2O in the cytosol. DTDPglucose 4, 6-Dehydratase (EC 4.2.1.46), encoded by BD81_RS24895.
Subsystem: Nucleotide sugar metabolism

- H2O + Lactulose => D-Fructose + D-Galactose in the cytosol. B-galactosidase (Lactulose), encoded by 754086.3.4272_12.peg or 754086.3.914_12.peg.
Subsystem: Heparan sulfate degradation

- L-Glutamyl-tRNA(Glu) + H+ + NADPH => L-Glutamate 1-semialdehyde + NADP+ + tRNA (Glu) in the cytosol. glutamyl-tRNA reductase (EC 1.2.1.70), encoded by BD81_RS10360.
- ATP + L-glutamate + tRNA (Glu) => AMP + L-Glutamyl-tRNA(Glu) + Diphosphate in the cytosol. Glutamyl-tRNA synthetase (EC 6.1.1.17), encoded by BD81_RS17530.
Subsystem: tRNA Charging

- CO2 + H2O <=> H+ + Bicarbonate in the cytosol. Carboxylic Acid Dissociation (EC 4.2.1.1), encoded by BD81_RS03225 or BD81_RS04565.
Subsystem: Miscellaneous

- Isopentenyl diphosphate <=> Dimethylallyl diphosphate in the cytosol. Isopentenyl-Diphosphate D-Isomerase (EC 5.3.3.2), encoded by BD81_RS19860.
Subsystem: Squalene and cholesterol synthesis

- H2O + Diphosphate => H+ + 2 phosphate in the cytosol. Inorganic Diphosphatase (EC 3.6.1.1), encoded by BD81_RS01650.
Subsystem: Oxidative phosphorylation

- ATP + Lipoate <=> lipoyl-AMP(1-) + Diphosphate in the cytosol. RE1944 (EC 2.3.1.65), encoded by BD81_RS02505 or BD81_RS02500.
Subsystem: Lipoate metabolism

- ATP + H2O + Selenide => AMP + phosphate + Selenophosphate in the cytosol. Selenophosphate Synthase (EC 2.7.9.3), encoded by BD81_RS14035.
Subsystem: Selenoamino acid metabolism

- Naphthyl-2-methyl-succinic acid + Succinyl-CoA <=> Naphthyl-2-methyl-succinyl-CoA + Succinate in the cytosol. Acetyl-CoA:acetoacetyl-CoA transferase, alpha subunit (EC 2.8.3.8) (EC 2.8.3.-), encoded by BD81_RS13665 and BD81_RS13665.
Subsystem: Naphthalene degradation